One subsystem of PlantCoreMetabolism v1.3.0 (AnyaLindstromBattle/Thesis), a genome-scale metabolic model of an organism or community that the file does not name: 9 reactions.

- Glycerate + 0.9 ATP + 0.1 aATP → 0.2 aADP + 3-Phosphoglycerate + 0.9 H+ + 0.8 ADP in the plastid. GLY3KIN-RXN:Glycerate kinase (EC 2.7.1.31), no gene assigned.
- D-RIBULOSE-15-P2 + OXYGEN-MOLECULE → 2 H+ + 3-Phosphoglycerate + CPD-67 in the plastid. RXN-961:NIL, no gene assigned.
- H2O + CPD-67 → Pi + Glycolate in the plastid. GPH-RXN:Phosphoglycolate phosphatase (EC 3.1.3.18), no gene assigned.
- Tetrahydrofolate + L-Serine ⇌ H2O + METHYLENE-THF + Glycine in the cytoplasm. GLYOHMETRANS-RXN:NIL (EC 2.1.2.1), no gene assigned.
- Tetrahydrofolate + L-Serine ⇌ Glycine + H2O + METHYLENE-THF in the mitochondrion. GLYOHMETRANS-RXN:NIL (EC 2.1.2.1), no gene assigned.
- NAD + Tetrahydrofolate + Glycine → CARBON-DIOXIDE + NH3 + NADH + METHYLENE-THF in the mitochondrion. GCVMULTI-RXN:NIL, no gene assigned.
- L-Serine + Tetrahydrofolate ⇌ H2O + METHYLENE-THF + Glycine in the plastid. GLYOHMETRANS-RXN:NIL (EC 2.1.2.1), no gene assigned.
- Glycolate + OXYGEN-MOLECULE → Glyoxalate + HYDROGEN-PEROXIDE in the peroxisome. RXN-969:NIL (EC 1.1.3.15), no gene assigned.
- Glyoxalate + L-Glutamate ⇌ 2-KETOGLUTARATE + Glycine in the peroxisome. GLYCINE-AMINOTRANSFERASE-RXN:Glycine aminotransferase (EC 2.6.1.4), no gene assigned.

Subsystem: photorespiration